One subsystem of LPlantarum (Anna-cell/mimeco), a genome-scale metabolic model of an organism or community that the file does not name: 3 reactions and 2 genes.

1. D-mannose-6-phosphate aldose-ketose-isomerase, EC 5.3.1.8
   D-mannose-6-phosphate ⇌ D-fructose-6-phosphate  (cytosol)
   Genes: WP_003641428.1

2. D-Mannose 6-phosphate 1,6-phosphomutase, EC 5.4.2.8, 2.7.5.7
   D-mannose-6-phosphate ⇌ D-Mannose1-phosphate  (cytosol)
   Genes: WP_003646085.1

3. D-mannose-6-phosphate aldose-ketose-isomerase, EC 5.3.1.8
   D-mannose-6-phosphate ⇌ 6-O-phosphonato-beta-D-fructofuranose  (cytosol)
   Genes: WP_003641428.1

Subsystem: beta-(1,4)-mannan degradation